One subsystem of AGORA2 Enterococcus faecalis TX4248, a genome-scale metabolic model of Enterococcus faecalis TX4248, version 2.01: 177 reactions and 206 genes (part 1 of 2).

- 1,5-Diaminopentane [cytosol] => 1,5-Diaminopentane [extracellular space]. 1,5-Diaminopentane (cadaverine) export, no gene assigned.
- 2-Oxobutanoate [extracellular space] + H+ [extracellular space] <=> 2-Oxobutanoate [cytosol] + H+ [cytosol]. 2-Oxobutanoate transport via proton symport, reversible, no gene assigned.
- 4-Aminobenzoate [extracellular space] + H+ [extracellular space] => 4-Aminobenzoate [cytosol] + H+ [cytosol]. 4-aminobenzoic acid transport via proton symport, no gene assigned.
- 5-Fluorouracil [extracellular space] <=> 5-Fluorouracil [cytosol]. 5-Fluorouracil transport via Faciliated Diffusion, no gene assigned.
- Acetaldehyde [extracellular space] <=> Acetaldehyde [cytosol]. Acetaldehyde Reversible Transport, no gene assigned.
- N-acetyl-D-glucosamine [extracellular space] + H+ [extracellular space] => N-acetyl-D-glucosamine [cytosol] + H+ [cytosol]. N-acetylglucosamine transport via proton symport irreversible, no gene assigned.
- N-acetyl-D-glucosamine [extracellular space] + Phosphoenolpyruvate [cytosol] => N-acetyl-D-glucosamine 6-phosphate(2-) [cytosol] + Pyruvate [cytosol]. N-Acetyl-D-glucosamine transport via PEP:Pyr PTS (EC 2.7.1.69), encoded by (HMPREF9498_RS15555 or HMPREF9498_RS18925 or HMPREF9498_RS15560) and (HMPREF9498_RS15560 or HMPREF9498_RS18925 or HMPREF9498_RS15555) and unknown gene and HMPREF9498_RS12935.
- H+ [extracellular space] + Pyruvate [extracellular space] <=> H+ [cytosol] + Pyruvate [cytosol]. Transport of Pyruvate Reversible via Proton Symport, no gene assigned.
- (R)-Acetoin [extracellular space] <=> (R)-Acetoin [cytosol]. R acetoin diffusion, no gene assigned.
- Acetate [extracellular space] <=> Acetate [cytosol]. acetate transporter, no gene assigned.
- Adenine [extracellular space] + H+ [extracellular space] => Adenine [cytosol] + H+ [cytosol]. adenine transport in via proton symport, no gene assigned.
- Adenosine [extracellular space] + H+ [extracellular space] <=> Adenosine [cytosol] + H+ [cytosol]. Adenosine Transport Cnt3, no gene assigned.
- Adenosylcobalamin [extracellular space] + ATP [cytosol] + H2O [cytosol] => Adenosylcobalamin [cytosol] + ADP [cytosol] + H+ [cytosol] + phosphate [cytosol]. Adenosylcobalamin transport via ABC system, encoded by 749495.4.2812_55.peg or 749495.4.2813_56.peg or 749495.4.2814_54.peg.
- L-alanyl-L-aspartate [extracellular space] + ATP [cytosol] + H2O [cytosol] => ADP [cytosol] + L-alanyl-L-aspartate [cytosol] + H+ [cytosol] + phosphate [cytosol]. L-alanyl-L-aspartate transport via ABC system, encoded by (HMPREF9498_RS04470 or HMPREF9498_RS16645) or (HMPREF9498_RS16655 or HMPREF9498_RS04460) or (HMPREF9498_RS04465 or HMPREF9498_RS16640) or (HMPREF9498_RS11115 or HMPREF9498_RS10755 or HMPREF9498_RS04445 or HMPREF9498_RS06835 or HMPREF9498_RS10470 or HMPREF9498_RS12175 or HMPREF9498_RS06495 or HMPREF9498_RS18935 or HMPREF9498_RS16660 or HMPREF9498_RS09175 or HMPREF9498_RS08650 or HMPREF9498_RS06500 or HMPREF9498_RS16045 or HMPREF9498_RS14625).
- L-alanyl-L-glutamine [extracellular space] + ATP [cytosol] + H2O [cytosol] => ADP [cytosol] + L-alanyl-L-glutamine [cytosol] + H+ [cytosol] + phosphate [cytosol]. L-alanyl-L-glutamine transport via ABC system, encoded by (HMPREF9498_RS04470 or HMPREF9498_RS16645) or (HMPREF9498_RS16655 or HMPREF9498_RS04460) or (HMPREF9498_RS16640 or HMPREF9498_RS04465) or (HMPREF9498_RS12175 or HMPREF9498_RS06495 or HMPREF9498_RS18935 or HMPREF9498_RS09175 or HMPREF9498_RS16660 or HMPREF9498_RS08650 or HMPREF9498_RS06500 or HMPREF9498_RS14625 or HMPREF9498_RS16045 or HMPREF9498_RS11115 or HMPREF9498_RS04445 or HMPREF9498_RS10755 or HMPREF9498_RS06835 or HMPREF9498_RS10470).
- L-alanyl-L-glutamate [extracellular space] + ATP [cytosol] + H2O [cytosol] => ADP [cytosol] + L-alanyl-L-glutamate [cytosol] + H+ [cytosol] + phosphate [cytosol]. L-alanyl-L-glutamate transport via ABC system, encoded by (HMPREF9498_RS04470 or HMPREF9498_RS16645) or (HMPREF9498_RS16655 or HMPREF9498_RS04460) or (HMPREF9498_RS16640 or HMPREF9498_RS04465) or (HMPREF9498_RS10755 or HMPREF9498_RS11115 or HMPREF9498_RS04445 or HMPREF9498_RS10470 or HMPREF9498_RS06835 or HMPREF9498_RS06495 or HMPREF9498_RS18935 or HMPREF9498_RS12175 or HMPREF9498_RS16660 or HMPREF9498_RS08650 or HMPREF9498_RS09175 or HMPREF9498_RS06500 or HMPREF9498_RS14625 or HMPREF9498_RS16045).
- L-alanylglycine [extracellular space] + ATP [cytosol] + H2O [cytosol] => ADP [cytosol] + L-alanylglycine [cytosol] + H+ [cytosol] + phosphate [cytosol]. L-alanylglycine transport via ABC system, encoded by (HMPREF9498_RS04470 or HMPREF9498_RS16645) or (HMPREF9498_RS16655 or HMPREF9498_RS04460) or (HMPREF9498_RS04465 or HMPREF9498_RS16640) or (HMPREF9498_RS10470 or HMPREF9498_RS06835 or HMPREF9498_RS11115 or HMPREF9498_RS04445 or HMPREF9498_RS10755 or HMPREF9498_RS16045 or HMPREF9498_RS14625 or HMPREF9498_RS16660 or HMPREF9498_RS08650 or HMPREF9498_RS06500 or HMPREF9498_RS09175 or HMPREF9498_RS18935 or HMPREF9498_RS06495 or HMPREF9498_RS12175).
- L-alanyl-L-histidine [extracellular space] + ATP [cytosol] + H2O [cytosol] => ADP [cytosol] + L-alanyl-L-histidine [cytosol] + H+ [cytosol] + phosphate [cytosol]. L-alanyl-L-histidine transport via ABC system, encoded by (HMPREF9498_RS04470 or HMPREF9498_RS16645) or (HMPREF9498_RS16655 or HMPREF9498_RS04460) or (HMPREF9498_RS16640 or HMPREF9498_RS04465) or (HMPREF9498_RS12175 or HMPREF9498_RS06495 or HMPREF9498_RS18935 or HMPREF9498_RS06500 or HMPREF9498_RS16660 or HMPREF9498_RS09175 or HMPREF9498_RS08650 or HMPREF9498_RS14625 or HMPREF9498_RS16045 or HMPREF9498_RS04445 or HMPREF9498_RS11115 or HMPREF9498_RS10755 or HMPREF9498_RS06835 or HMPREF9498_RS10470).
- L-alanyl-L-leucine [extracellular space] + ATP [cytosol] + H2O [cytosol] => ADP [cytosol] + L-alanyl-L-leucine [cytosol] + H+ [cytosol] + phosphate [cytosol]. L-alanyl-L-leucine transport via ABC system, encoded by (HMPREF9498_RS04470 or HMPREF9498_RS16645) or (HMPREF9498_RS04460 or HMPREF9498_RS16655) or (HMPREF9498_RS16640 or HMPREF9498_RS04465) or (HMPREF9498_RS11115 or HMPREF9498_RS04445 or HMPREF9498_RS10755 or HMPREF9498_RS06835 or HMPREF9498_RS10470 or HMPREF9498_RS12175 or HMPREF9498_RS06495 or HMPREF9498_RS18935 or HMPREF9498_RS16660 or HMPREF9498_RS08650 or HMPREF9498_RS06500 or HMPREF9498_RS09175 or HMPREF9498_RS14625 or HMPREF9498_RS16045).
- L-alanine [extracellular space] <=> L-alanine [cytosol]. Transport of Alanine via Pat4, encoded by 749495.4.865.peg.
- L-alanyl-L-threonine [extracellular space] + ATP [cytosol] + H2O [cytosol] => ADP [cytosol] + L-alanyl-L-threonine [cytosol] + H+ [cytosol] + phosphate [cytosol]. L-alanyl-L-threonine transport via ABC system, encoded by (HMPREF9498_RS04470 or HMPREF9498_RS16645) or (HMPREF9498_RS16655 or HMPREF9498_RS04460) or (HMPREF9498_RS04465 or HMPREF9498_RS16640) or (HMPREF9498_RS10470 or HMPREF9498_RS06835 or HMPREF9498_RS11115 or HMPREF9498_RS04445 or HMPREF9498_RS10755 or HMPREF9498_RS08650 or HMPREF9498_RS16660 or HMPREF9498_RS06500 or HMPREF9498_RS09175 or HMPREF9498_RS16045 or HMPREF9498_RS14625 or HMPREF9498_RS06495 or HMPREF9498_RS18935 or HMPREF9498_RS12175).
- Allantoin [extracellular space] + H+ [extracellular space] <=> Allantoin [cytosol] + H+ [cytosol]. Allatoin transport in via proton symport, encoded by HMPREF9498_RS14040 or (WP_002391367.1 or HMPREF9498_RS06635).
- Arbutin [extracellular space] + Phosphoenolpyruvate [cytosol] => Arbutin 6-phosphate [cytosol] + Pyruvate [cytosol]. arbutin transport via PEP:Pyr PTS, encoded by (HMPREF9498_RS18470 or HMPREF9498_RS09945 or HMPREF9498_RS17130) and unknown gene and (HMPREF9498_RS09945 or HMPREF9498_RS17130 or HMPREF9498_RS18470) and (HMPREF9498_RS18470 or HMPREF9498_RS17130 or HMPREF9498_RS09945) and HMPREF9498_RS12935.
- L-arabinose [extracellular space] + ATP [cytosol] + H2O [cytosol] => ADP [cytosol] + L-arabinose [cytosol] + H+ [cytosol] + phosphate [cytosol]. L-arabinose transport via ABC system (EC 3.6.3.17), encoded by (HMPREF9498_RS15800 and HMPREF9498_RS15805 and HMPREF9498_RS15795) or HMPREF9498_RS04600.
- L-arginine [extracellular space] + ATP [cytosol] + H2O [cytosol] => ADP [cytosol] + L-arginine [cytosol] + H+ [cytosol] + phosphate [cytosol]. L-arginine transport via ABC system (EC 3.6.3.21), encoded by 749495.4.107_30.peg.
- L-arginine [extracellular space] + Ornithine [cytosol] <=> L-arginine [cytosol] + Ornithine [extracellular space]. Y+Lat2 Utilized Transport, encoded by 749495.4.1087.peg.
- L-arginine [extracellular space] + H+ [extracellular space] => L-arginine [cytosol] + H+ [cytosol]. L arginine transport in via proton symport, no gene assigned.
- Arsenobetaine [extracellular space] + ATP [cytosol] + H2O [cytosol] => ADP [cytosol] + Arsenobetaine [cytosol] + H+ [cytosol] + phosphate [cytosol]. arsenobetaine transport in via ABC system, encoded by HMPREF9498_RS16935 and HMPREF9498_RS16940 and HMPREF9498_RS16935.
- L-asparagine [extracellular space] + H+ [extracellular space] <=> L-asparagine [cytosol] + H+ [cytosol]. L-asparagine reversible transport via proton symport, no gene assigned.
- L-aspartate [extracellular space] + H+ [extracellular space] <=> L-aspartate [cytosol] + H+ [cytosol]. L-aspartate reversible transport via proton symport, no gene assigned.
- calcium(2+) [extracellular space] + H+ [cytosol] => calcium(2+) [cytosol] + H+ [extracellular space]. Calcium transport via proton antiport, irreversible, no gene assigned.
- ATP [cytosol] + Cob(I)alamin [extracellular space] + H2O [cytosol] => ADP [cytosol] + Cob(I)alamin [cytosol] + H+ [cytosol] + phosphate [cytosol]. Cob(1)alamin transport via ABC system (EC 3.6.3.33), encoded by HMPREF9498_RS18315 and unknown gene and HMPREF9498_RS18320 and HMPREF9498_RS18325.
- ATP [cytosol] + Cob(II)alamin [extracellular space] + H2O [cytosol] => ADP [cytosol] + Cob(II)alamin [cytosol] + H+ [cytosol] + phosphate [cytosol]. Cob(II)alamin transport via ABC system, encoded by HMPREF9498_RS18320 and HMPREF9498_RS18325 and HMPREF9498_RS18315.
- ATP [cytosol] + Cadmium [cytosol] + H2O [cytosol] => ADP [cytosol] + Cadmium [extracellular space] + H+ [cytosol] + phosphate [cytosol]. cadmium transport out via ABC system (EC 3.6.3.3, 3.6.3.46), encoded by HMPREF9498_RS13160 or HMPREF9498_RS10080 or HMPREF9498_RS19140 or HMPREF9498_RS17010 or HMPREF9498_RS04295.
- cellobiose [extracellular space] + Phosphoenolpyruvate [cytosol] => 6-Phospho-beta-D-glucosyl-(1,4)-D-glucose [cytosol] + Pyruvate [cytosol]. cellobiose transport via PEPPyr PTS, encoded by (HMPREF9498_RS05010 and (HMPREF9498_RS04985 or HMPREF9498_RS07990 or HMPREF9498_RS05015 or HMPREF9498_RS14495 or HMPREF9498_RS10050 or HMPREF9498_RS06250 or HMPREF9498_RS18835)) or (HMPREF9498_RS07995 or HMPREF9498_RS05005 or HMPREF9498_RS12070 or HMPREF9498_RS04980).
- ATP [cytosol] + L-cysteinylglycine [extracellular space] + H2O [cytosol] => ADP [cytosol] + L-cysteinylglycine [cytosol] + H+ [cytosol] + phosphate [cytosol]. L-cysteinylglycine transport via ABC system, encoded by (HMPREF9498_RS04470 or HMPREF9498_RS16645) or (HMPREF9498_RS16655 or HMPREF9498_RS04460) or (HMPREF9498_RS04465 or HMPREF9498_RS16640) or (HMPREF9498_RS11115 or HMPREF9498_RS10755 or HMPREF9498_RS04445 or HMPREF9498_RS10470 or HMPREF9498_RS06835 or HMPREF9498_RS18935 or HMPREF9498_RS06495 or HMPREF9498_RS12175 or HMPREF9498_RS16045 or HMPREF9498_RS14625 or HMPREF9498_RS16660 or HMPREF9498_RS08650 or HMPREF9498_RS09175 or HMPREF9498_RS06500).
- ATP [cytosol] + Choline [extracellular space] + H2O [cytosol] => ADP [cytosol] + Choline [cytosol] + H+ [cytosol] + phosphate [cytosol]. choline transport via ABC system, encoded by HMPREF9498_RS04255 and HMPREF9498_RS04245 and HMPREF9498_RS04260 and HMPREF9498_RS04250.
- ATP [cytosol] + Choline sulfate [extracellular space] + H2O [cytosol] => ADP [cytosol] + Choline sulfate [cytosol] + H+ [cytosol] + phosphate [cytosol]. Choline ABC transport, encoded by HMPREF9498_RS04255 and HMPREF9498_RS04245 and HMPREF9498_RS04260 and HMPREF9498_RS04250.
- Citrate [extracellular space] + H+ [extracellular space] => Citrate [cytosol] + H+ [cytosol]. citrate transport in via proton symport, no gene assigned.
- CO2 [extracellular space] <=> CO2 [cytosol]. CO2 Transporter via Diffusion, no gene assigned.
- Co2+ [cytosol] <=> Co2+ [extracellular space]. cobalt transport in/out via permease (no H+), encoded by HMPREF9498_RS04855.
- ATP [cytosol] + L-Carnitine [extracellular space] + H2O [cytosol] => ADP [cytosol] + L-Carnitine [cytosol] + H+ [cytosol] + phosphate [cytosol]. L-carnitine transport via ABC system, encoded by HMPREF9498_RS04245 and HMPREF9498_RS04260 and HMPREF9498_RS04250 and HMPREF9498_RS04255.
- cytosine [extracellular space] + H+ [extracellular space] => cytosine [cytosol] + H+ [cytosol]. cytosine transport in via proton symport, encoded by (unknown gene and WP_002391543.1) or HMPREF9498_RS14040.
- ATP [cytosol] + crotonobetaine [extracellular space] + H2O [cytosol] => ADP [cytosol] + crotonobetaine [cytosol] + H+ [cytosol] + phosphate [cytosol]. Crotono-betaine ABC transport, encoded by HMPREF9498_RS16935 and HMPREF9498_RS16935 and HMPREF9498_RS16940.
- L-cysteine [extracellular space] + H+ [extracellular space] <=> L-cysteine [cytosol] + H+ [cytosol]. L-cysteine reversible transport via proton symport, no gene assigned.
- ATP [cytosol] + Gemcitabine [extracellular space] + H2O [cytosol] => ADP [cytosol] + Gemcitabine [cytosol] + H+ [cytosol] + phosphate [cytosol]. Gemcitabine (2,2-difluorodeoxycytidine) Purine nucleoside ABC transporter, encoded by 749495.4.1120_22.peg or 749495.4.1121_22.peg or 749495.4.1122_23.peg or 749495.4.1123_24.peg or 749495.4.1124_25.peg.
- 2,2-Difluorodeoxyuridine [cytosol] => 2,2-Difluorodeoxyuridine [extracellular space]. 2,2-Difluorodeoxyuridine export, encoded by 749495.4.1120_22.peg or 749495.4.1121_22.peg or 749495.4.1122_23.peg or 749495.4.1123_24.peg or 749495.4.1124_25.peg.
- L-dopa [extracellular space] + Dopamine [cytosol] <=> L-dopa [cytosol] + Dopamine [extracellular space]. L-Dopa/Dopamine antiport, encoded by 749495.4.333.peg.
- L-dopa [extracellular space] + Dopamine [cytosol] + H+ [cytosol] + Sodium [extracellular space] <=> L-dopa [cytosol] + Dopamine [extracellular space] + H+ [extracellular space] + Sodium [cytosol]. L-Dopa/Dopamine antiport via Na+ and proton, encoded by 749495.4.332.peg.
- ATP [cytosol] + 2-deoxy-D-ribose [extracellular space] + H2O [cytosol] => ADP [cytosol] + 2-deoxy-D-ribose [cytosol] + H+ [cytosol] + phosphate [cytosol]. Deoxyribose transport via ABC system, encoded by unknown genes and HMPREF9498_RS04040.
- Ethanolamine [extracellular space] + H+ [extracellular space] => Ethanolamine [cytosol] + H+ [cytosol]. Ethanolamine transport in via proton symport, encoded by HMPREF9498_RS18415.
- Ethanol [extracellular space] + H+ [extracellular space] <=> Ethanol [cytosol] + H+ [cytosol]. ethanol reversible transport via proton symport, no gene assigned.
- 5-Fluorocytosine [extracellular space] <=> 5-Fluorocytosine [cytosol]. 5-fluorocytosine transport via Faciliated Diffusion, no gene assigned.
- ATP [cytosol] + Fe2+ [extracellular space] + H2O [cytosol] => ADP [cytosol] + Fe2+ [cytosol] + H+ [cytosol] + phosphate [cytosol]. iron (II) transport via ABC system, encoded by WP_002355363.1 or HMPREF9498_RS07210.
- ATP [cytosol] + Fe3+ [extracellular space] + H2O [cytosol] => ADP [cytosol] + Fe3+ [cytosol] + H+ [cytosol] + phosphate [cytosol]. iron (III) transport via ABC system (EC 3.6.3.30), no gene assigned.
- ATP [cytosol] + Ferrichrome [extracellular space] + H2O [cytosol] => ADP [cytosol] + Ferrichrome [cytosol] + H+ [cytosol] + phosphate [cytosol]. Ferrichrome transport via ABC module, encoded by (HMPREF9498_RS08645 and (HMPREF9498_RS08635 or HMPREF9498_RS08630) and HMPREF9498_RS08640) or unknown genes and HMPREF9498_RS09620 and unknown gene).
- ATP [cytosol] + Folate [cytosol] + H2O [cytosol] => ADP [cytosol] + Folate [extracellular space] + H+ [cytosol] + phosphate [cytosol]. Folate Transport by ABCa11, encoded by 749495.4.153_25.peg.
- Folate [cytosol] => Folate [extracellular space]. Folate secretion, no gene assigned.
- Formate [extracellular space] + H+ [extracellular space] <=> Formate [cytosol] + H+ [cytosol]. formate transport in via proton symport, encoded by HMPREF9498_RS15905 or HMPREF9498_RS19210.
- D-Fructose [extracellular space] + Phosphoenolpyruvate [cytosol] => D-Fructose 1-phosphate [cytosol] + Pyruvate [cytosol]. D-fructose transport via PEP:Pyr PTS, encoded by unknown gene and (HMPREF9498_RS18905 or HMPREF9498_RS12965 or HMPREF9498_RS18900 or HMPREF9498_RS18910) and (HMPREF9498_RS12965 or HMPREF9498_RS18900 or HMPREF9498_RS18910) and (HMPREF9498_RS18910 or HMPREF9498_RS18900 or HMPREF9498_RS12965) and HMPREF9498_RS12935.
- D-Fructose [extracellular space] <=> D-Fructose [cytosol]. Transport of D-Fructose via Uniport, no gene assigned.
- galactitol [extracellular space] + Phosphoenolpyruvate [cytosol] => Galactitol 1-phosphate [cytosol] + Pyruvate [cytosol]. Galactitol transport via PEP:Pyr PTS, encoded by unknown gene and HMPREF9498_RS06405 and HMPREF9498_RS06400 and HMPREF9498_RS06395 and HMPREF9498_RS12935.
- ATP [cytosol] + D-Galactose [extracellular space] + H2O [cytosol] => ADP [cytosol] + D-Galactose [cytosol] + H+ [cytosol] + phosphate [cytosol]. D-galactose transport via ABC system (EC 3.6.3.17), no gene assigned.
- D-Galactose [extracellular space] <=> D-Galactose [cytosol]. Galactose Transport (Uniport), no gene assigned.
- D-Glucosamine [extracellular space] + Phosphoenolpyruvate [cytosol] => D-Glucosamine 6-phosphate [cytosol] + Pyruvate [cytosol]. D-glucosamine transport via PEP:Pyr PTS, encoded by unknown gene and HMPREF9498_RS12935.
- ATP [cytosol] + gamma-butyrobetaine [extracellular space] + H2O [cytosol] => ADP [cytosol] + gamma-butyrobetaine [cytosol] + H+ [cytosol] + phosphate [cytosol]. gbbtn[c] ABC transport, encoded by HMPREF9498_RS16940 and HMPREF9498_RS16935 and HMPREF9498_RS16935.
- D-gluconate [extracellular space] + H+ [extracellular space] <=> D-gluconate [cytosol] + H+ [cytosol]. D-gluconate transport via proton symport, reversible, no gene assigned.
- ATP [cytosol] + D-glucose [extracellular space] + H2O [cytosol] => ADP [cytosol] + D-glucose [cytosol] + H+ [cytosol] + phosphate [cytosol]. D-glucose transport via ABC system (EC 3.6.3.17), encoded by (HMPREF9498_RS15795 and HMPREF9498_RS15805 and HMPREF9498_RS15800) or HMPREF9498_RS04600.
- D-glucose [extracellular space] + Phosphoenolpyruvate [cytosol] => D-Glucose 6-phosphate [cytosol] + Pyruvate [cytosol]. D-glucose transport via PEP:Pyr PTS, encoded by (HMPREF9498_RS17680 and unknown genes and HMPREF9498_RS12935 and unknown genes and HMPREF9498_RS17680) or ((HMPREF9498_RS04695 or HMPREF9498_RS09020) and (HMPREF9498_RS04695 or HMPREF9498_RS09020)).
- ATP [cytosol] + L-glutamine [extracellular space] + H2O [cytosol] => ADP [cytosol] + L-glutamine [cytosol] + H+ [cytosol] + phosphate [cytosol]. L-glutamine transport via ABC system (EC 3.6.3.21), encoded by 749495.4.1493_24.peg.
- L-glutamate [extracellular space] + H+ [extracellular space] <=> L-glutamate [cytosol] + H+ [cytosol]. L-glutamate transport via proton symport, reversible, encoded by HMPREF9498_RS14225.
- ATP [cytosol] + Glycyl-L-asparagine [extracellular space] + H2O [cytosol] => ADP [cytosol] + Glycyl-L-asparagine [cytosol] + H+ [cytosol] + phosphate [cytosol]. Glycyl-L-asparagine transport via ABC system, encoded by (HMPREF9498_RS16645 or HMPREF9498_RS04470) or (HMPREF9498_RS16655 or HMPREF9498_RS04460) or (HMPREF9498_RS04465 or HMPREF9498_RS16640) or (HMPREF9498_RS11115 or HMPREF9498_RS10755 or HMPREF9498_RS04445 or HMPREF9498_RS06835 or HMPREF9498_RS10470 or HMPREF9498_RS12175 or HMPREF9498_RS18935 or HMPREF9498_RS06495 or HMPREF9498_RS14625 or HMPREF9498_RS16045 or HMPREF9498_RS16660 or HMPREF9498_RS08650 or HMPREF9498_RS06500 or HMPREF9498_RS09175).
- ATP [cytosol] + Glycyl-L-aspartate [extracellular space] + H2O [cytosol] => ADP [cytosol] + Glycyl-L-aspartate [cytosol] + H+ [cytosol] + phosphate [cytosol]. Glycyl-L-aspartate transport via ABC system, encoded by (HMPREF9498_RS04470 or HMPREF9498_RS16645) or (HMPREF9498_RS16655 or HMPREF9498_RS04460) or (HMPREF9498_RS04465 or HMPREF9498_RS16640) or (HMPREF9498_RS12175 or HMPREF9498_RS18935 or HMPREF9498_RS06495 or HMPREF9498_RS16045 or HMPREF9498_RS14625 or HMPREF9498_RS16660 or HMPREF9498_RS09175 or HMPREF9498_RS08650 or HMPREF9498_RS06500 or HMPREF9498_RS04445 or HMPREF9498_RS11115 or HMPREF9498_RS10755 or HMPREF9498_RS06835 or HMPREF9498_RS10470).
- ATP [cytosol] + glycine betaine [extracellular space] + H2O [cytosol] => ADP [cytosol] + glycine betaine [cytosol] + H+ [cytosol] + phosphate [cytosol]. Glycine betaine transport via ABC system, encoded by (HMPREF9498_RS16935 and HMPREF9498_RS16935 and HMPREF9498_RS16940) or HMPREF9498_RS12660 or HMPREF9498_RS12665 or HMPREF9498_RS16940.
- ATP [cytosol] + Gly-Cys [extracellular space] + H2O [cytosol] => ADP [cytosol] + Gly-Cys [cytosol] + H+ [cytosol] + phosphate [cytosol]. Gly-Cys ABC transporter, encoded by (HMPREF9498_RS04470 or HMPREF9498_RS16645) or (HMPREF9498_RS04460 or HMPREF9498_RS16655) or (HMPREF9498_RS04465 or HMPREF9498_RS16640) or (HMPREF9498_RS11115 or HMPREF9498_RS04445 or HMPREF9498_RS10755 or HMPREF9498_RS06835 or HMPREF9498_RS10470 or HMPREF9498_RS12175 or HMPREF9498_RS18935 or HMPREF9498_RS06495 or HMPREF9498_RS14625 or HMPREF9498_RS16045 or HMPREF9498_RS06500 or HMPREF9498_RS16660 or HMPREF9498_RS08650 or HMPREF9498_RS09175).
- Glycerol [cytosol] <=> Glycerol [extracellular space]. Glycerol Transport via Channel, encoded by HMPREF9498_RS05880.
- ATP [cytosol] + Glycyl-L-glutamine [extracellular space] + H2O [cytosol] => ADP [cytosol] + Glycyl-L-glutamine [cytosol] + H+ [cytosol] + phosphate [cytosol]. Glycyl-L-glutamine transport via ABC system, encoded by (HMPREF9498_RS16645 or HMPREF9498_RS04470) or (HMPREF9498_RS16655 or HMPREF9498_RS04460) or (HMPREF9498_RS16640 or HMPREF9498_RS04465) or (HMPREF9498_RS08650 or HMPREF9498_RS16660 or HMPREF9498_RS09175 or HMPREF9498_RS06500 or HMPREF9498_RS14625 or HMPREF9498_RS16045 or HMPREF9498_RS06495 or HMPREF9498_RS18935 or HMPREF9498_RS12175 or HMPREF9498_RS10470 or HMPREF9498_RS06835 or HMPREF9498_RS11115 or HMPREF9498_RS10755 or HMPREF9498_RS04445).
- ATP [cytosol] + Glycyl-L-glutamate [extracellular space] + H2O [cytosol] => ADP [cytosol] + Glycyl-L-glutamate [cytosol] + H+ [cytosol] + phosphate [cytosol]. Glycyl-L-glutamate transport via ABC system, encoded by (HMPREF9498_RS16645 or HMPREF9498_RS04470) or (HMPREF9498_RS16655 or HMPREF9498_RS04460) or (HMPREF9498_RS16640 or HMPREF9498_RS04465) or (HMPREF9498_RS10755 or HMPREF9498_RS11115 or HMPREF9498_RS04445 or HMPREF9498_RS06835 or HMPREF9498_RS10470 or HMPREF9498_RS12175 or HMPREF9498_RS06495 or HMPREF9498_RS18935 or HMPREF9498_RS16660 or HMPREF9498_RS09175 or HMPREF9498_RS06500 or HMPREF9498_RS08650 or HMPREF9498_RS16045 or HMPREF9498_RS14625).
- Glycylleucine [extracellular space] + H+ [extracellular space] => Glycylleucine [cytosol] + H+ [cytosol]. Transport of Glycylleucine by the Apical Pept1 Amino Acid Transporters, encoded by (HMPREF9498_RS04470 or HMPREF9498_RS16645) or (HMPREF9498_RS16655 or HMPREF9498_RS04460) or (HMPREF9498_RS04465 or HMPREF9498_RS16640) or (HMPREF9498_RS10755 or HMPREF9498_RS11115 or HMPREF9498_RS04445 or HMPREF9498_RS06835 or HMPREF9498_RS10470 or HMPREF9498_RS12175 or HMPREF9498_RS06495 or HMPREF9498_RS18935 or HMPREF9498_RS16660 or HMPREF9498_RS09175 or HMPREF9498_RS06500 or HMPREF9498_RS08650 or HMPREF9498_RS16045 or HMPREF9498_RS14625).
- ATP [cytosol] + Glycyl-L-methionine [extracellular space] + H2O [cytosol] => ADP [cytosol] + Glycyl-L-methionine [cytosol] + H+ [cytosol] + phosphate [cytosol]. Glycyl-L-methionine transport via ABC system, encoded by (HMPREF9498_RS04470 or HMPREF9498_RS16645) or (HMPREF9498_RS16655 or HMPREF9498_RS04460) or (HMPREF9498_RS04465 or HMPREF9498_RS16640) or (HMPREF9498_RS10470 or HMPREF9498_RS06835 or HMPREF9498_RS10755 or HMPREF9498_RS11115 or HMPREF9498_RS04445 or HMPREF9498_RS16660 or HMPREF9498_RS08650 or HMPREF9498_RS09175 or HMPREF9498_RS06500 or HMPREF9498_RS16045 or HMPREF9498_RS14625 or HMPREF9498_RS06495 or HMPREF9498_RS18935 or HMPREF9498_RS12175).

Subsystem: Transport, extracellular